Amino acids and related molecules in an organism or community that the file does not name
Subsystem of lane121s003951_bin.1.p (franciscozorrilla/soil_auxo), a genome-scale metabolic model of an organism or community that the file does not name. It holds 10 reactions and 7 genes.
The model file names no subsystems; reactions are grouped by the subsystem or pathway that their identifiers have in BiGG, VMH, KEGG or MetaCyc, so a group may be only a fragment of its pathway.

- N2-Acetyl-L-ornithine + H2O => Acetate + L Ornithine in the cytosol. Acetylornithine deacetylase (EC 3.5.1.14, 3.5.1.16), encoded by NODE_3_length_229552_cov_126_883347_176.
- 2-Oxoglutarate + L Ornithine => L-Glutamate 5-semialdehyde + L-Glutamate in the cytosol. Ornithine transaminase (EC 2.6.1.13), encoded by NODE_10_length_153791_cov_173_880772_111.
- L-Arginine + H2O => L Ornithine + Urea in the cytosol. Arginase (EC 3.5.3.1), encoded by NODE_19_length_90366_cov_132_444816_46.
- (R)-2,3-Dihydroxy-3-methylpentanoate => R 2 Oxo 3 methylpentanoate + H2O in the cytosol. Dihydroxy acid dehydratase  2 3 dihydroxy 3 methylpentanoate, encoded by NODE_2_length_389958_cov_199_616109_312.
- H2O + L-Isoleucine + NAD+ <=> R 2 Oxo 3 methylpentanoate + H+ + NADH + Ammonium in the cytosol. Isoleucine dehydrogenase (EC 1.4.1.20, 1.4.1.9), encoded by NODE_32_length_29923_cov_141_491758_9.
- L-Glutamine + 5-[(5-phospho-1-deoxyribulos-1-ylamino)methylideneamino]-1-(5-phosphoribosyl)imidazole-4-carboxamide => 5-Amino-1-(5-Phospho-D-ribosyl)imidazole-4-carboxamide + D-erythro-1-(Imidazol-4-yl)glycerol 3-phosphate + L-Glutamate + H+ in the cytosol. Imidazole glycerol 3 phosphate synthase (EC 2.4.2.-, 4.1.3.-), no gene assigned.
- H2O + S-Ribosyl-L-homocysteine => L-Homocysteine + D-Ribose in the cytosol. 5 deoxyribos 5 ylhomocysteinase (EC 4.4.1.21), no gene assigned.
- L-Cysteine + H2O => Hydrogen sulfide + Ammonium + Pyruvate in the cytosol. Tryptophanase  L cysteine (EC 4.4.1.1, 4.4.1.28, 4.4.1.8), encoded by NODE_3_length_229552_cov_126_883347_10.
- L methionine R oxide + Reduced thioredoxin => H2O + L-Methionine + Oxidized thioredoxin in the cytosol. L methionine R oxide reductase  trdrd, encoded by NODE_5_length_209050_cov_156_947409_76.
- Hydrogen peroxide + L-Methionine => H2O + L methionine R oxide in the cytosol. L methionine R oxide  H2O2, encoded by NODE_5_length_209050_cov_156_947409_76.